One subsystem of AGORA2 Acinetobacter baumannii OIFC143, a genome-scale metabolic model of Acinetobacter baumannii OIFC143, version 2.01: 5 reactions and 4 genes.

1. L-Arabinonate hydro-lyase, EC 4.2.1.25
   L-Arabinonate ⇌ 2-Dehydro-3-deoxy-L-pentonate + H2O  (cytosol)
   Genes: ACIN5143_RS12850

2. galactarate dehydratase, EC 4.2.1.42
   D-Galactarate → 5-Dehydro-4-deoxy-D-glucarate + H2O  (cytosol)
   Genes: ACIN5143_RS08295

3. 5-Dehydro-4-deoxy-D-glucarate hydro-lyase (decarboxylating), irreversible
   5-Dehydro-4-deoxy-D-glucarate + H+ → 2,5-Dioxopentanoate + CO2 + H2O  (cytosol)
   Genes: ACIN5143_RS08310

4. glucarate dehydratase, EC 4.2.1.40
   D-glucarate(2-) → 5-Dehydro-4-deoxy-D-glucarate + H2O  (cytosol)
   Genes: ACIN5143_RS08305

5. D-glucarate hydro-lyase, EC 4.2.1.40
   D-glucarate(2-) → 2-Dehydro-3-deoxy-D-glucarate + H2O  (cytosol)
   Genes: ACIN5143_RS08305

Genes: ACIN5143_RS12850, ACIN5143_RS08310, ACIN5143_RS08295, ACIN5143_RS08305

Subsystem: Ascorbate and aldarate metabolism